2702.488 (emmamglass/bacterialvaginosis_interactions): Thiamine metabolism
Organism: Gardnerella vaginalis
8 reactions and 7 genes.
The model file names no subsystems; reactions are grouped by the subsystem or pathway that their identifiers have in BiGG, VMH, KEGG or MetaCyc, so a group may be only a fragment of its pathway.
Gene identifiers with a prefix, such as gvh:HMPREF9231_0999, appear to be sequence matches in KEGG and can belong to other species.

- 4-Methyl-5--2-hydroxyethyl-thiazole + ATP <=> 4-Methyl-5--2-phosphoethyl-thiazole + ADP + H+ in the cytosol. Hydroxyethylthiazole Kinase (EC 2.7.1.50), encoded by gvh:HMPREF9231_0999 or gvh:HMPREF9231_0090.
- Glycine => Iminoglycine + 2 H+ in the cytosol. glycine oxidase (EC 1.4.3.19), encoded by gvg:HMPREF0421_20253.
- Toxopyrimidine + ATP <=> ADP + H+ + 4-Amino-5-phosphomethyl-2-methylpyrimidine in the cytosol. Hydroxymethylpyrimidine Kinase (Phosphorylating) (EC 2.7.1.49), encoded by gvg:HMPREF0421_20209.
- 4-Amino-5-phosphomethyl-2-methylpyrimidine + ATP <=> 4-Amino-2-methyl-5-diphosphomethylpyrimidine + ADP in the cytosol. Hydroxymethylpyrimidine Phosphokinase (EC 2.7.4.7), encoded by gvg:HMPREF0421_20209.
- Toxopyrimidine + 4-Methyl-5--2-hydroxyethyl-thiazole => H2O + Thiamin in the cytosol. Thiamin Hydrolase (EC 3.5.99.2), encoded by gvg:HMPREF0421_21010.
- Thiamin + ATP <=> TPP + AMP + H+ in the cytosol. Thiamine Pyrophosphokinase (EC 2.7.6.2), encoded by gvg:HMPREF0421_21167.
- H2O + TPP <=> Phosphate + H+ + Thiamine phosphate in the cytosol. Thiamin Diphosphate Phosphohydrolase (EC 3.6.1.15), encoded by psuu:Psuf_007680.
- Thiamine phosphate + H2O => Phosphate + H+ + Thiamin in the cytosol. Rxnqt-4191.D (EC 3.1.3.-, 3.1.3.100, 3.1.3.2), encoded by psuu:Psuf_007680.